One carbon pool by folate in Herbaspirillum huttiense
Subsystem of 863372.38 (emmamglass/ProbioticsAndWomensHealth), a genome-scale metabolic model of Herbaspirillum huttiense. It holds 14 reactions and 14 genes.
The model file names no subsystems; reactions are grouped by the subsystem or pathway that their identifiers have in BiGG, VMH, KEGG or MetaCyc, so a group may be only a fragment of its pathway.
Identifiers like let:O77CONTIG1_04437 are KEGG genes, often of other species, which seem to stand in for this genome's matching genes.

- 5-Formyltetrahydrofolate + H+ -> 5-10-Methenyltetrahydrofolate + H2O in the cytosol. RXN-6321 (EC 2.1.2.10), encoded by let:O77CONTIG1_04437 or age:AA314_08926 or lne:FZC33_26180.
- H+ + 10-Formyltetrahydrofolate <-> H2O + 5-10-Methenyltetrahydrofolate in the cytosol. Methenyltetrahydrofolate Cyclohydrolase (EC 3.5.4.9), encoded by hhf:E2K99_07345.
- NADPH + 5-10-Methenyltetrahydrofolate <-> NADP + 5-10-Methylenetetrahydrofolate in the cytosol. Methylenetetrahydrofolate Dehydrogenase (Nadp+) (EC 1.5.1.5), encoded by hhf:E2K99_07345.
- NADH + H+ + 5-10-Methylenetetrahydrofolate <-> NAD + 5-Methyltetrahydrofolate in the cytosol. 5-Methyltetrahydrofolate:Nad+ Oxidoreductase (EC 1.5.1.20), encoded by hhf:E2K99_22120.
- NADPH + H+ + 5-10-Methylenetetrahydrofolate <-> NADP + 5-Methyltetrahydrofolate in the cytosol. 5,10-methylenetetrahydrofolate reductase (FADH)-(NADP) (EC 1.5.1.20), encoded by hhf:E2K99_22120.
- N-Formyl-GAR + 2 H+ + Tetrahydrofolate <-> GAR + H2O + 5-10-Methenyltetrahydrofolate in the cytosol. N2-Formyl-N1-(5-phospho-D-ribosyl)glycinamide formyltransferase (EC 2.1.2.2), encoded by hhf:E2K99_05690 or hhf:E2K99_11560.
- L-Methionyl-tRNA + 10-Formyltetrahydrofolate <-> N-Formylmethionyl-tRNA + H+ + Tetrahydrofolate in the cytosol. 10-Formyltetrahydrofolate:L-methionyl-tRNA N-formyltransferase (EC 2.1.2.9), encoded by bbgw:UT28_C0001G0808 or hhf:E2K99_10905 or tmr:Tmar_0918 or hhf:E2K99_22455.
- Folate + 2 NADPH + 2 H+ <-> 2 NADP + Tetrahydrofolate in the cytosol. 5,6,7,8-Tetrahydrofolate:Nadp+ Oxidoreductase (EC 1.5.1.3), encoded by hhf:E2K99_17860 or this:HZT40_08735.
- NADP + Tetrahydrofolate <-> NADPH + H+ + Dihydrofolate in the cytosol. 5,6,7,8-tetrahydrofolate:NADP+ oxidoreductase (EC 1.5.1.3), encoded by hhf:E2K99_17860 or this:HZT40_08735.
- NAD + Dihydrofolate <-> NADH + H+ + Folate in the cytosol. Dihydrofolate:NAD+ oxidoreductase (EC 1.5.1.3), encoded by hhf:E2K99_17860 or this:HZT40_08735.
- 2 NAD + Tetrahydrofolate <-> 2 NADH + 2 H+ + Folate in the cytosol. 5,6,7,8-Tetrahydrofolate:NAD+ oxidoreductase (EC 1.5.1.3), encoded by hhf:E2K99_17860 or this:HZT40_08735.
- NADP + Dihydrofolate <-> NADPH + H+ + Folate in the cytosol. Dihydrofolate:NADP+ oxidoreductase (EC 1.5.1.3), encoded by hhf:E2K99_17860 or this:HZT40_08735.
- NADH + H+ + Dihydrofolate <-> NAD + Tetrahydrofolate in the cytosol. 5,6,7,8-Tetrahydrofolate:NAD+ oxidoreductase (EC 1.5.1.3), encoded by hhf:E2K99_17860 or this:HZT40_08735.
- ATP + 5-Formyltetrahydrofolate -> ADP + Phosphate + 5-10-Methenyltetrahydrofolate in the cytosol. 5-Formyltetrahydrofolate Cyclo-Ligase (EC 6.3.3.2), encoded by hhf:E2K99_22115.

Genes: let:O77CONTIG1_04437, age:AA314_08926, lne:FZC33_26180, bbgw:UT28_C0001G0808, hhf:E2K99_10905, tmr:Tmar_0918, hhf:E2K99_22455, hhf:E2K99_07345, hhf:E2K99_05690, hhf:E2K99_11560, hhf:E2K99_22115, hhf:E2K99_17860, this:HZT40_08735, hhf:E2K99_22120